reduced_model_S13 (LewisLabUCSD/iCHO3K): STARCH AND SUCROSE METABOLISM
Organism: an organism or community that the file does not name
7 reactions and 8 genes.

1. glycogen synthase (ggn -> glygn1)
   3 udpglucose + primed glycogenin (glycogenin-8[1,4-glc]) -> 3 H+ + 3 udp c9h11n2o12p2 + glycogen, structure 1 (glycogenin-11[1,4-glc])  (cytosol)
   Genes: (Gyg1 and Gys2) or (Gyg1 and Gys1)

2. 1,4-alpha-glucan branching enzyme (glygn1 -> glygn2)
   glycogen, structure 1 (glycogenin-11[1,4-glc]) -> glycogen, structure 2 (glycogenin-1,6-{7[1,4-glc], 4[1,4-glc]})  (cytosol)
   Genes: Gbe1

3. Maltodextrin glucosidase (maltotriose), lysosome, EC 3.2.1.20
   h2o + maltotriose c18h32o16 -> d-glucose + maltose c12h22o11  (lysosome)
   Genes: Gaa

4. alpha-glucosidase, lysosomal, EC 3.2.1.20
   h2o + maltose c12h22o11 -> 2 d-glucose  (lysosome)
   Genes: Gaa

5. Alpha-Amylase, EC 3.2.1.20, 3.2.1.74
   h2o + maltopentaose -> d-glucose + maltotetraose  (extracellular space)
   Genes: LOC100766318 or LOC100767001

6. Alpha-Amylase
   h2o + maltotetraose -> maltotriose c18h32o16 + d-glucose  (extracellular space)
   Genes: LOC100766318 or LOC100767001

7. UDPglucose 6-dehydrogenase, EC 1.1.1.22
   h2o + 2 NAD+ + udpglucose -> 3 H+ + 2 NADH + udp-d-glucuronate  (cytosol)
   Genes: LOC100767827